Glycerophospholipid metabolism in an organism or community that the file does not name
Subsystem of ModelinRefCondition_lac_D (SystemsBioinformatics/cbmpy), a genome-scale metabolic model of an organism or community that the file does not name. It holds 24 reactions.
The model file names no subsystems; reactions are grouped by the subsystem or pathway that their identifiers have in BiGG, VMH, KEGG or MetaCyc, so a group may be only a fragment of its pathway.

1. glycerol-3-phosphate acyltransferase (C16_1) (G3PAT161), EC 2.3.1.15
   cis-hexadec-9-enoyl-[acyl-carrier protein] (n-C16_1) + Glycerol 3-phosphate -> acyl carrier protein + 1-hexadec-9-enoyl-sn-glycerol 3-phosphate  (cytosol)

2. 1-hexadec-7-enoyl-sn-glycerol 3-phosphate O-acyltransferase (n-C16_1) (AGPAT161), EC 2.3.1.51
   cis-hexadec-9-enoyl-[acyl-carrier protein] (n-C16_1) + 1-hexadec-9-enoyl-sn-glycerol 3-phosphate -> acyl carrier protein + 1,2-dihexadec-9-enoyl-sn-glycerol 3-phosphate  (cytosol)

3. Phosphatidate phosphatase (n-C16_1) (PAPA161)
   H2O + 1,2-dihexadec-9-enoyl-sn-glycerol 3-phosphate -> Phosphate + 1,2-Diacyl-sn-glycerol (dihexadec-9-enoyl, n-C16_1)  (cytosol)

4. CDP-diacylglycerol synthetase (n-C16_1) (DASYN161), EC 2.7.7.41
   H+ + 1,2-dihexadec-9-enoyl-sn-glycerol 3-phosphate + CTP -> Diphosphate + CDP-1,2-dihexadec-9-enoylglycerol  (cytosol)

5. Phosphatidylglycerol synthase (n-C16_1) (PGSA161), EC 2.7.8.5
   CDP-1,2-dihexadec-9-enoylglycerol + Glycerol 3-phosphate -> H+ + CMP + Phosphatidylglycerophosphate (dihexadec-9-enoyl, n-C16_1)  (cytosol)

6. phosphatidylglycerol phosphate phosphatase (n-C16_1) (PGPP161), EC 3.1.3.27
   H2O + Phosphatidylglycerophosphate (dihexadec-9-enoyl, n-C16_1) -> Phosphate + Phosphatidylglycerol (dihexadec-9-enoyl, n-C16_1)  (cytosol)

7. glycerol-3-phosphate acyltransferase (C16_0) (G3PAT160), EC 2.3.1.15
   Palmitoyl-ACP (n-C16_0ACP) + Glycerol 3-phosphate -> acyl carrier protein + 1-hexadecanoyl-sn-glycerol 3-phosphate  (cytosol)

8. 1-hexadecanoyl-sn-glycerol 3-phosphate O-acyltransferase (n-C16_0) (AGPAT160), EC 2.3.1.51
   Palmitoyl-ACP (n-C16_0ACP) + 1-hexadecanoyl-sn-glycerol 3-phosphate -> acyl carrier protein + 1,2-dihexadecanoyl-sn-glycerol 3-phosphate  (cytosol)

9. CDP-diacylglycerol synthetase (n-C16_0) (DASYN160), EC 2.7.7.41
   H+ + 1,2-dihexadecanoyl-sn-glycerol 3-phosphate + CTP -> Diphosphate + CDP-1,2-dihexadecanoylglycerol  (cytosol)

10. Phosphatidylglycerol synthase (n-C16_0) (PGSA160), EC 2.7.8.5
   CDP-1,2-dihexadecanoylglycerol + Glycerol 3-phosphate -> H+ + CMP + Phosphatidylglycerophosphate (dihexadecanoyl, n-C16_0)  (cytosol)

11. phosphatidylglycerol phosphate phosphatase (n-C16_0) (PGPP160), EC 3.1.3.27
   H2O + Phosphatidylglycerophosphate (dihexadecanoyl, n-C16_0) -> Phosphate + Phosphatidylglycerol (dihexadecanoyl, n-C16_0)  (cytosol)

12. Phosphatidate phosphatase (n-C16_0) (PAPA160), EC 3.1.3.4
   H2O + 1,2-dihexadecanoyl-sn-glycerol 3-phosphate -> Phosphate + 1,2-Diacyl-sn-glycerol (dihexadecanoyl, n-C16_0)  (cytosol)

13. glycerol-3-phosphate acyltransferase (C18_1) (G3PAT181), EC 2.3.1.15
   cis-octadec-11-enoyl-[acyl-carrier protein] (n-C18_1) + Glycerol 3-phosphate -> acyl carrier protein + 1-octadec-11-enoyl-sn-glycerol 3-phosphate  (cytosol)

14. 1-octadec-7-enoyl-sn-glycerol 3-phosphate O-acyltransferase (n-C18_1) (AGPAT181), EC 2.3.1.51
   1-octadec-11-enoyl-sn-glycerol 3-phosphate + cis-octadec-11-enoyl-[acyl-carrier protein] (n-C18_1) -> acyl carrier protein + 1,2-dioctadec-11-enoyl-sn-glycerol 3-phosphate  (cytosol)

15. CDP-diacylglycerol synthetase (n-C18_1) (DASYN181), EC 2.7.7.41
   H+ + 1,2-dioctadec-11-enoyl-sn-glycerol 3-phosphate + CTP -> Diphosphate + CDP-1,2-dioctadec-11-enoylglycerol  (cytosol)

16. Phosphatidylglycerol synthase (n-C18_1) (PGSA181), EC 2.7.8.5
   CDP-1,2-dioctadec-11-enoylglycerol + Glycerol 3-phosphate -> H+ + CMP + Phosphatidylglycerophosphate (dioctadec-11-enoyl, n-C18_1)  (cytosol)

17. phosphatidylglycerol phosphate phosphatase (n-C18_1) (PGPP181), EC 3.1.3.27
   H2O + Phosphatidylglycerophosphate (dioctadec-11-enoyl, n-C18_1) -> Phosphate + Phosphatidylglycerol (dioctadec-enoyl, n-C18_1)  (cytosol)

18. Phosphatidate phosphatase (n-C18_1) (PAPA181)
   H2O + 1,2-dioctadec-11-enoyl-sn-glycerol 3-phosphate -> Phosphate + 1,2-Diacyl-sn-glycerol (dioctadec-11-enoyl, n-C18_1)  (cytosol)

19. glycerol-3-phosphate acyltransferase (C18_0) (G3PAT180), EC 2.3.1.15
   Octadecanoyl-ACP (n-C18_0ACP) + Glycerol 3-phosphate -> acyl carrier protein + 1-octadecanoyl-sn-glycerol 3-phosphate  (cytosol)

20. 1-octadecanoyl-sn-glycerol 3-phosphate O-acyltransferase (n-C18_0) (AGPAT180), EC 2.3.1.51
   1-octadecanoyl-sn-glycerol 3-phosphate + Octadecanoyl-ACP (n-C18_0ACP) -> acyl carrier protein + 1,2-dioctadecanoyl-sn-glycerol 3-phosphate  (cytosol)

21. Phosphatidate phosphatase (n-C18_0) (PAPA180)
   H2O + 1,2-dioctadecanoyl-sn-glycerol 3-phosphate -> Phosphate + 1,2-Diacyl-sn-glycerol (dioctadecanoyl, n-C18_0)  (cytosol)

22. CDP-diacylglycerol synthetase (n-C18_0) (DASYN180), EC 2.7.7.41
   H+ + 1,2-dioctadecanoyl-sn-glycerol 3-phosphate + CTP -> Diphosphate + CDP-1,2-dioctadecanoylglycerol  (cytosol)

23. Phosphatidylglycerol synthase (n-C18_0) (PGSA180), EC 2.7.8.5
   CDP-1,2-dioctadecanoylglycerol + Glycerol 3-phosphate -> H+ + CMP + Phosphatidylglycerophosphate (dioctadecanoyl, n-C18_0)  (cytosol)

24. phosphatidylglycerol phosphate phosphatase (n-C18_0) (PGPP180), EC 3.1.3.27
   H2O + Phosphatidylglycerophosphate (dioctadecanoyl, n-C18_0) -> Phosphate + Phosphatidylglycerol (dioctadecanoyl, n-C18_0)  (cytosol)